A KEGG organism pathway
Organism: Elizabethkingia ursingii (Prokaryotes > Bacteria > Bacteroidota > Elizabethkingia)
The steps and any description are KEGG's general ones. This genome's genes are matched to them by orthology.

Reaction sequence 1 (genes listed for only part of it)
Step 1: Sulfate => Adenylyl sulfate. ATP + Sulfate <=> Diphosphate + Adenylyl sulfate (R00529, EC 2.7.7.4). Catalysed by sulfate adenylyltransferase subunit 1: BBD34_05710; sulfate adenylyltransferase subunit 2: BBD34_05715.
Step 2: Adenylyl sulfate => 3'-Phosphoadenylyl sulfate. Reaction R00509. No gene is listed for this step.
Step 3: 3'-Phosphoadenylyl sulfate => Sulfite. Thioredoxin + 3'-Phosphoadenylyl sulfate <=> Thioredoxin disulfide + Sulfite + Adenosine 3',5'-bisphosphate (R02021, EC 1.8.4.8). Catalysed by phosphoadenosine phosphosulfate reductase: BBD34_05720.
Step 4: Sulfite => Hydrogen sulfide. Hydrogen sulfide + 3 NADP+ + 3 H2O <=> Sulfite + 3 NADPH + 3 H+ (R00858, EC 1.8.1.2). Catalysed by sulfite reductase (NADPH) flavoprotein alpha-component: BBD34_05690, BBD34_07680; sulfite reductase (NADPH) hemoprotein beta-component: BBD34_05685.

Name of this pathway: Sulfur cycle - Elizabethkingia ursingii
KEGG pathway ego01320
Class: Pathway map

Modules complete in this genome
* Cysteine biosynthesis, serine => cysteine (M00021)
